Purine and Pyrimidine Biosynthesis in an organism or community that the file does not name
Subsystem of 43142 (SBRG/Pseudomonas_putida_GEMs), a genome-scale metabolic model of an organism or community that the file does not name. It holds 22 reactions and 20 genes.
The model file names no subsystems; reactions are grouped by the subsystem or pathway that their identifiers have in BiGG, VMH, KEGG or MetaCyc, so a group may be only a fragment of its pathway.

- L-Aspartate + GTP + IMP -> N6-(1,2-Dicarboxyethyl)-AMP + GDP + 2 H+ + Phosphate in the cytosol. adenylosuccinate synthase (EC 6.3.4.4), encoded by PP_4889.
- N6-(1,2-Dicarboxyethyl)-AMP <-> AMP + Fumarate in the cytosol. adenylsuccinate lyase (EC 4.3.2.2), encoded by PP_4016.
- (S)-2-[5-Amino-1-(5-phospho-D-ribosyl)imidazole-4-carboxamido]succinate <-> 5-Amino-1-(5-Phospho-D-ribosyl)imidazole-4-carboxamide + Fumarate in the cytosol. adenylosuccinate lyase (EC 4.3.2.2), encoded by PP_4016.
- 10-Formyltetrahydrofolate + 5-Amino-1-(5-Phospho-D-ribosyl)imidazole-4-carboxamide <-> 5-Formamido-1-(5-phospho-D-ribosyl)imidazole-4-carboxamide + 5,6,7,8-Tetrahydrofolate in the cytosol. phosphoribosylaminoimidazolecarboxamide formyltransferase (EC 2.1.2.3), encoded by PP_4822.
- H2O + IMP <-> 5-Formamido-1-(5-phospho-D-ribosyl)imidazole-4-carboxamide in the cytosol. IMP cyclohydrolase (EC 3.5.4.10), encoded by PP_4822.
- 10-Formyltetrahydrofolate + N1-(5-Phospho-D-ribosyl)glycinamide <-> N2-Formyl-N1-(5-phospho-D-ribosyl)glycinamide + H+ + 5,6,7,8-Tetrahydrofolate in the cytosol. phosphoribosylglycinamide formyltransferase (EC 2.1.2.2), encoded by PP_1664.
- ATP + N2-Formyl-N1-(5-phospho-D-ribosyl)glycinamide + L-Glutamine + H2O -> ADP + 2-(Formamido)-N1-(5-phospho-D-ribosyl)acetamidine + L-Glutamate + H+ + Phosphate in the cytosol. phosphoribosylformylglycinamidine synthase (EC 6.3.5.3), encoded by PP_1037.
- ATP + 2-(Formamido)-N1-(5-phospho-D-ribosyl)acetamidine -> ADP + 5-amino-1-(5-phospho-D-ribosyl)imidazole + 2 H+ + Phosphate in the cytosol. phosphoribosylaminoimidazole synthase (EC 6.3.3.1), encoded by PP_1665.
- 5-amino-1-(5-phospho-D-ribosyl)imidazole + ATP + Bicarbonate -> 5-phosphoribosyl-5-carboxyaminoimidazole + ADP + H+ + Phosphate in the cytosol. phosphoribosylaminoimidazole carboxylase (EC 6.3.4.18), encoded by PP_5335.
- 5-amino-1-(5-phospho-D-ribosyl)imidazole-4-carboxylate <-> 5-phosphoribosyl-5-carboxyaminoimidazole in the cytosol. phosphoribosylaminoimidazole carboxylase mutase rxn (EC 5.4.99.18), encoded by PP_5336.
- (S)-Dihydroorotate + Fumarate -> Orotate + Succinate in the cytosol. Fumarate dependent DHORD (EC 1.3.98.1), encoded by PP_2095.
- Orotidine 5'-phosphate + Diphosphate <-> Orotate + 5-Phospho-alpha-D-ribose 1-diphosphate in the cytosol. orotate phosphoribosyltransferase (EC 2.4.2.10), encoded by PP_5291.
- L-Glutamine + H2O + 5-Phospho-alpha-D-ribose 1-diphosphate -> L-Glutamate + Diphosphate + 5-Phospho-beta-D-ribosylamine in the cytosol. glutamine phosphoribosyldiphosphate amidotransferase (EC 2.4.2.14), encoded by PP_2000.
- L-Aspartate + Carbamoyl phosphate -> N-Carbamoyl-L-aspartate + H+ + Phosphate in the cytosol. aspartate carbamoyltransferase (EC 2.1.3.2), encoded by PP_4998 and PP_4999.
- (S)-Dihydroorotate + H2O <-> N-Carbamoyl-L-aspartate + H+ in the cytosol. dihydroorotase (EC 3.5.2.3), encoded by PP_1086.
- ATP + L-Glutamine + H2O + UTP -> ADP + CTP + L-Glutamate + 2 H+ + Phosphate in the cytosol. CTP synthase glutamine (EC 6.3.4.2), encoded by PP_1610.
- (S)-Dihydroorotate + Ubiquinone-8 -> Orotate + Ubiquinol-8 in the cytosol. dihydoorotic acid dehydrogenase quinone8 (EC 1.3.3.1), encoded by PP_2095.
- ATP + Formate + N1-(5-Phospho-D-ribosyl)glycinamide -> ADP + N2-Formyl-N1-(5-phospho-D-ribosyl)glycinamide + H+ + Phosphate in the cytosol. GAR transformylase T (EC 2.1.2, 2.1.2.-), encoded by PP_1457.
- H2O + IMP + Nicotinamide adenine dinucleotide -> H+ + Nicotinamide adenine dinucleotide - reduced + Xanthosine 5'-phosphate in the cytosol. IMP dehydrogenase (EC 1.1.1.205), encoded by PP_1031.
- ATP + L-Glutamine + H2O + Xanthosine 5'-phosphate -> AMP + L-Glutamate + GMP + 2 H+ + Diphosphate in the cytosol. GMP synthase (EC 6.3.5.2), encoded by PP_1032.
- H+ + Orotidine 5'-phosphate -> CO2 + UMP in the cytosol. orotidine 5 phosphate decarboxylase (EC 4.1.1.23), encoded by PP_1815.
- 5-amino-1-(5-phospho-D-ribosyl)imidazole-4-carboxylate + L-Aspartate + ATP -> (S)-2-[5-Amino-1-(5-phospho-D-ribosyl)imidazole-4-carboxamido]succinate + ADP + H+ + Phosphate in the cytosol. phosphoribosylaminoimidazolesuccinocarboxamide synthase (EC 6.3.2.6), encoded by PP_1240.